bin77.mdl (vicru93/Community-scale-metabolic-modelling-in-AD): Valine, leucine and isoleucine biosynthesis
Organism: an organism or community that the file does not name
6 reactions and 4 genes.
The model file names no subsystems; reactions are grouped by the subsystem or pathway that their identifiers have in BiGG, VMH, KEGG or MetaCyc, so a group may be only a fragment of its pathway.

1. L-Isoleucine:NAD+ oxidoreductase(deaminating), EC 1.4.1.9
   H2O + NAD + L-Isoleucine <-> NADH + NH3 + H+ + 3MOP  (cytosol)
   Genes: bin77.fa_assembly.RAST.CDS.1442_mRNA and bin77.fa_assembly.RAST.CDS.1445 and bin77.fa_assembly.RAST.CDS.1442 and bin77.fa_assembly.RAST.CDS.1445_mRNA

2. 2-Oxo-4-methyl-3-carboxypentanoate decarboxylation
   H+ + 2-isopropyl-3-oxosuccinate -> CO2 + 4MOP  (cytosol)

3. acetyl-CoA:3-methyl-2-oxobutanoate C-acetyltransferase (thioester-hydrolysing, carboxymethyl-forming), EC 2.3.3.13, 4.1.3.12
   H2O + Acetyl-CoA + 3-Methyl-2-oxobutanoate -> 2-Isopropylmalate + CoA + H+  (cytosol)

4. (S)-2-Aceto-2-hydroxybutanoate:NADP+ oxidoreductase (isomerizing), EC 5.4.99.3, 1.1.1.86
   2-Aceto-2-hydroxybutanoate -> (R)-3-Hydroxy-3-methyl-2-oxopentanoate  (cytosol)

5. (R)-2,3-Dihydroxy-3-methylpentanoate:NADP+ oxidoreductase (isomerizing), EC 1.1.1.86
   NADPH + H+ + (R)-3-Hydroxy-3-methyl-2-oxopentanoate -> 2,3-Dihydroxy-3-methylvalerate + NADP  (cytosol)

6. (R)-2,3-Dihydroxy-3-methylpentanoate hydro-lyase, EC 4.2.1.9
   2,3-Dihydroxy-3-methylvalerate -> H2O + 3MOP  (cytosol)

Genes: bin77.fa_assembly.RAST.CDS.1442_mRNA, bin77.fa_assembly.RAST.CDS.1445, bin77.fa_assembly.RAST.CDS.1442, bin77.fa_assembly.RAST.CDS.1445_mRNA